One subsystem of CA (cumbof/muODE), a genome-scale metabolic model of an organism or community that the file does not name: 6 reactions and 3 genes.

reaction | equation | compartment | EC | gene rule | PMID
L-cystathionine cysteine-lyase (deaminating; 2-oxobutanoate-forming) | H2O + Cystathionine => NH3 + 2-Oxobutyrate + L-Cysteine | cytosol | 4.4.1.1, 4.4.1.28 | AAVN02000001_1_203 or AAVN02000001_1_414 | -
L-Cysteine hydrogen-sulfide-lyase (deaminating; pyruvate-forming) | H2O + L-Cysteine => H+ + NH3 + Pyruvate + H2S | cytosol | 4.4.1.1, 4.4.1.28 | AAVN02000001_1_203 or AAVN02000001_1_414 or AAVN02000002_1_123 | -
L-Cystine L-Cysteine-lyase (deaminating) | H2O + L-Cystine <=> NH3 + Pyruvate + Thiocysteine | cytosol | 4.4.1.1, 4.4.1.28 | AAVN02000001_1_203 or AAVN02000001_1_414 or AAVN02000002_1_123 | -
Selenomethionine methanethiol-lyase (deaminating) | H2O + Selenomethionine <=> NH3 + 2-Oxobutyrate + Methaneselenol | cytosol | 4.4.1.1, 4.4.1.28 | AAVN02000001_1_203 or AAVN02000001_1_414 | -
Selenocystathionine Lysteine-lyase (deaminating) | H2O + Selenocystathionine <=> NH3 + 2-Oxobutyrate + Selenocysteine | cytosol | 4.4.1.1, 4.4.1.28 | AAVN02000001_1_203 or AAVN02000001_1_414 | -
2-Aminobut-2-enoate aminohydrolase (spontaneous) | H2O + 2-Aminobut-2-enoate => NH3 + 2-Oxobutyrate | cytosol | 4.4.1.1, 4.4.1.28 | AAVN02000001_1_203 or AAVN02000001_1_414 | -

Subsystem: L-cysteine biosynthesis III (from L-homocysteine)